Generated by homology with MetaCyc database (JunGeng/Microbiota-D3): pyruvate fermentation to butanoate
Organism: an organism or community that the file does not name
4 reactions and 6 genes.

1. butyrate kinase (BUTYRATE-KINASE-RXN), EC 2.7.2.7
   ATP + butanoate ⇌ ADP + butanoyl phosphate  (system)
   Genes: WP_002573873.1 or WP_002577753.1
   Rhea 13588; KEGG R01688

2. phosphotransbutyrylase (PHOSPHATE-BUTYRYLTRANSFERASE-RXN), EC 2.3.1.19
   butanoyl-CoA + phosphate ⇌ butanoyl phosphate + coenzyme A  (system)
   Genes: WP_002577754.1
   Rhea 20895; KEGG R01174

3. pyruvate synthase;pyruvate:ferredoxin oxidoreductase;pyruvate ferredoxin oxidoreductase;pyruvate-ferredoxin oxidoreductase (PYRUFLAVREDUCT-RXN), EC 1.2.7.1
   coenzyme A + 2 Oxidized-ferredoxins + pyruvate ⇌ acetyl-CoA + CO2 + H+ + 2 Reduced-ferredoxins  (system)
   Genes: WP_002572487.1
   Rhea 12768; KEGG R01196

4. acetyl-CoA C-acetyltransferase;acetoacetyl-CoA thiolase;acetyl-CoA acetyltransferase;acetoacetyl-CoA beta-ketothiolase (ACETYL-COA-ACETYLTRANSFER-RXN), EC 2.3.1.9
   2 acetyl-CoA ⇌ acetoacetyl-CoA + coenzyme A  (system)
   Genes: WP_002565501.1 or WP_002575425.1
   Rhea 21039; KEGG R00238